# Cardiolipin Biosynthesis CL(22:6(4Z,7Z,10Z,13Z,16Z,19Z)/14:0/18:1(9Z)/16:0) (SMP0229994)

Organism: Homo sapiens
Category: Metabolite Pathway / Metabolic

## Reactions among these elements
1. Dihydroxyacetone phosphate + NADH => Glycerol 3-phosphate + NAD; enzyme: Glycerol-3-phosphate dehydrogenase [NAD(+)], cytoplasmic (GPD1)
2. Docosahexaenoyl-CoA + Glycerol 3-phosphate => Coenzyme A + LysoPA(22:6(4Z,7Z,10Z,13Z,16Z,19Z)/0:0); enzyme: Glycerol-3-phosphate acyltransferase (GPAM)

## Proteins
Glycerol-3-phosphate dehydrogenase [NAD(+)], cytoplasmic (GPD1, P21695); 1-Acyl-sn-glycerol-3-phosphate acyltransferase epsilon (AGPAT5, Q9NUQ2); Phosphatidate cytidylyltransferase 2 (CDS2, O95674); CDP-diacylglycerol--glycerol-3-phosphate 3-phosphatidyltransferase, mitochondrial (PGS1, Q32NB8); Phosphatidylglycerophosphatase and protein-tyrosine phosphatase 1 (PTPMT1, Q8WUK0); Cardiolipin synthase (CRLS1, Q9UJA2); Glycerol-3-phosphate acyltransferase

## Genes in the diagram
GPAM

## Metabolites
CDP-DG(18:1(9Z)/16:0); Coenzyme A; Cytidine monophosphate; Cytidine triphosphate; Dihydroxyacetone phosphate; Docosahexaenoyl-CoA; Glycerol 3-phosphate; Hydrogen Ion; LysoPA(22:6(4Z,7Z,10Z,13Z,16Z,19Z)/0:0); NAD; NADH; PA(22:6(4Z,7Z,10Z,13Z,16Z,19Z)/14:0); PG(16:0/16:0); Phosphate; Pyrophosphate; Tetradecanoyl-CoA ; Water

## Summary
Cardiolipin (CL) is an important component of the inner mitochondrial membrane where it constitutes about 20% of the total lipid composition. It is essential for the optimal function of numerous enzymes that are involved in mitochondrial energy metabolism (Wikipedia). Cardiolipin biosynthesis occurs mainly in the mitochondria, but there also exists an alternative synthesis route for CDP-diacylglycerol that takes place in the endoplasmic reticulum. This second route may supplement this pathway. All membrane-localized enzymes are coloured dark green in the image. First, dihydroxyacetone phosphate (or glycerone phosphate) from glycolysis is used by the cytosolic enzyme glycerol-3-phosphate dehydrogenase [NAD(+)] to synthesize sn-glycerol 3-phosphate. Second, the mitochondrial outer membrane enzyme glycerol-3-phosphate acyltransferase esterifies an acyl-group to the sn-1 position of sn-glycerol 3-phosphate to form 1-acyl-sn-glycerol 3-phosphate (lysophosphatidic acid or LPA). Third, the enzyme 1-acyl-sn-glycerol-3-phosphate acyltransferase converts LPA into phosphatidic acid (PA or 1,2-diacyl-sn-glycerol 3-phosphate) by esterifying an acyl-group to the sn-2 position of the glycerol backbone. PA is then transferred to the inner mitochondrial membrane to continue cardiolipin synthesis. Fourth, magnesium-dependent phosphatidate cytidylyltransferase catalyzes the conversion of PA into CDP-diacylglycerol. Fifth, CDP-diacylglycerol--glycerol-3-phosphate 3-phosphatidyltransferase synthesizes phosphatidylglycerophosphate (PGP). Sixth, phosphatidylglycerophosphatase and protein-tyrosine phosphatase dephosphorylates PGP to form phosphatidylglycerol (PG). Last, cardiolipin synthase catalyzes the synthesis of cardiolipin by transferring a phosphatidyl group from a second CDP-diacylglycerol to PG. It requires a divalent metal cation cofactor.

## References
PMID 16678169, PMID 21173190, PMID 22409430, PMID 16460752, PMID 24549054, PMID 7772607, PMID 14702039, PMID 17974005